SRR9275364.asm1 (Gibbons-Lab/2021_microbiome_course_data): Transport, Outer Membrane
Organism: an organism or community that the file does not name
16 reactions.
The model file names no subsystems; reactions are grouped by the subsystem or pathway that their identifiers have in BiGG, VMH, KEGG or MetaCyc, so a group may be only a fragment of its pathway.

reaction | equation | compartment | EC | gene rule | PMID
14GLUCANtexi: 1,4-alpha-D-glucan transport via diffusion (extracellular to periplasm) irreversible | 1,4-alpha-D-glucan [extracellular space] => 1,4-alpha-D-glucan [periplasm] | several | 2.4.1.161 | - | -
25DKGLCNtex: 2 5 diketo D gluconate transport via diffusion  extracellular to periplasm | 2,5-diketo-D-gluconate [extracellular space] <=> 2,5-diketo-D-gluconate [periplasm] | several | - | - | -
3_4DHBZt2: Protocatechuate outher membrane transport | 3,4-Dihydroxybenzoate [extracellular space] <=> 3,4-Dihydroxybenzoate [periplasm] | several | - | - | -
4HBZtex: 4-Hydroxybenzoate transport (extracellular) | 4-Hydroxybenzoate [extracellular space] <=> 4-Hydroxybenzoate [periplasm] | several | - | - | -
CARNtex: L Carnosine transport via diffusion  extracellular to periplasm | L-Carnosine [extracellular space] <=> L-Carnosine [periplasm] | several | - | - | -
COt_1: Co transport via diffusion (extracellular to periplasm) | Carbon monoxide [extracellular space] <=> Carbon monoxide [periplasm] | several | - | none (spontaneous) | -
CREATtex: Creatine transport via diffusion  extracellular to periplasm | Creatine cytosol [extracellular space] <=> Creatine cytosol [periplasm] | several | - | - | -
FE3DCITtonex: Ferric-dicitrate transport via ton system (extracellular) | Fe(III)dicitrate [extracellular space] + H+ [periplasm] => Fe(III)dicitrate [periplasm] + H+ [cytosol] | several | - | - | -
FEENTERtonex: Fe-enterobactin transport via ton system (extracellular) | Fe-enterobactin [extracellular space] + H+ [periplasm] => Fe-enterobactin [periplasm] + H+ [cytosol] | several | - | - | -
GLUTARtex: Glutarate transport via diffusion  extracellular to periplasm | Glutarate [extracellular space] <=> Glutarate [periplasm] | several | - | - | -
MALTtexi: MaltoseMaltotriose transport via diffusion (extracellular to periplasm) irreversible | Maltose [extracellular space] => Maltose [periplasm] | several | - | - | -
RHA101tex: R 3 Hydroxy acid transport diffusion C101  extracellular to periplasm | 3 Hydroxy 4Z decenic acid [periplasm] <=> 3 Hydroxy 4Z decenic acid [extracellular space] | several | - | - | -
RHA80tex: R 3 Hydroxy acid transport diffusion C80  extracellular to periplasm | 3 hydroxyoctanoic acid [periplasm] <=> 3 hydroxyoctanoic acid [extracellular space] | several | - | - | -
SALCHS4FEtonex: Salmochelin S4 Fe III transport via ton system extracellular | H+ [periplasm] + Salmochelin-S4-Fe-III [extracellular space] => H+ [cytosol] + Salmochelin-S4-Fe-III [periplasm] | several | - | - | -
TNTtex: Trinitrotoluene transport via diffusion  extracellular to periplasm  irreversible | 2 4 6 Trinitrotoluene [extracellular space] => 2 4 6 Trinitrotoluene [periplasm] | several | - | - | -
URItex: Uridine transport via diffusion (extracellular to periplasm) | Uridine [extracellular space] <=> Uridine [periplasm] | several | - | - | -